# Cardiolipin Biosynthesis CL(a-13:0/a-13:0/i-15:0/i-21:0)[rac] (SMP0408038)

Organism: Mus musculus
Category: Metabolite Pathway / Metabolic

## Summary
Cardiolipin (CL) is an important component of the inner mitochondrial membrane where it constitutes about 20% of the total lipid composition. It is essential for the optimal function of numerous enzymes that are involved in mitochondrial energy metabolism (Wikipedia). Cardiolipin biosynthesis occurs mainly in the mitochondria, but there also exists an alternative synthesis route for CDP-diacylglycerol that takes place in the endoplasmic reticulum. This second route may supplement this pathway. All membrane-localized enzymes are coloured dark green in the image. First, dihydroxyacetone phosphate (or glycerone phosphate) from glycolysis is used by the cytosolic enzyme glycerol-3-phosphate dehydrogenase [NAD(+)] to synthesize sn-glycerol 3-phosphate. Second, the mitochondrial outer membrane enzyme glycerol-3-phosphate acyltransferase esterifies an acyl-group to the sn-1 position of sn-glycerol 3-phosphate to form 1-acyl-sn-glycerol 3-phosphate (lysophosphatidic acid or LPA). Third, the enzyme 1-acyl-sn-glycerol-3-phosphate acyltransferase converts LPA into phosphatidic acid (PA or 1,2-diacyl-sn-glycerol 3-phosphate) by esterifying an acyl-group to the sn-2 position of the glycerol backbone. PA is then transferred to the inner mitochondrial membrane to continue cardiolipin synthesis. Fourth, magnesium-dependent phosphatidate cytidylyltransferase catalyzes the conversion of PA into CDP-diacylglycerol. Fifth, CDP-diacylglycerol--glycerol-3-phosphate 3-phosphatidyltransferase synthesizes phosphatidylglycerophosphate (PGP). Sixth, phosphatidylglycerophosphatase and protein-tyrosine phosphatase dephosphorylates PGP to form phosphatidylglycerol (PG). Last, cardiolipin synthase catalyzes the synthesis of cardiolipin by transferring a phosphatidyl group from a second CDP-diacylglycerol to PG. It requires a divalent metal cation cofactor.

## Reactions among these elements
1. Dihydroxyacetone phosphate + NADH => Glycerol 3-phosphate + NAD; catalyst: Glycerol-3-phosphate dehydrogenase [NAD(+)], cytoplasmic (Gpd1)
2. Anteisotridecanoyl-CoA + Glycerol 3-phosphate => Coenzyme A + LysoPA(a-13:0/0:0); catalyst: Glycerol-3-phosphate acyltransferase
3. LysoPA(a-13:0/0:0) + Anteisotridecanoyl-CoA => PA(a-13:0/a-13:0) + Coenzyme A; catalyst: 1-Acyl-sn-glycerol-3-phosphate acyltransferase epsilon
4. Cytidine triphosphate + PA(a-13:0/a-13:0) => Pyrophosphate + CDP-DG(a-13:0/a-13:0); catalyst: Phosphatidate cytidylyltransferase 2
5. CDP-DG(a-13:0/a-13:0) + Glycerol 3-phosphate => PGP(a-13:0/a-13:0) + Cytidine monophosphate; catalyst: CDP-diacylglycerol--glycerol-3-phosphate 3-phosphatidyltransferase, mitochondrial

## Proteins
Glycerol-3-phosphate dehydrogenase [NAD(+)], cytoplasmic (Gpd1, P13707); Glycerol-3-phosphate dehydrogenase [NAD(+)], cytoplasmic (Gpd1, Q5DTS5); 1-Acyl-sn-glycerol-3-phosphate acyltransferase epsilon (Agpat5, Q9D1E8); 1-acyl-sn-glycerol-3-phosphate acyltransferase epsilon (Agpat5, Q8CGN6); Phosphatidate cytidylyltransferase 2 (Cds2, Q99L43); Phosphatidate cytidylyltransferase 2 (Cds2, Q6NSU1); CDP-diacylglycerol--glycerol-3-phosphate 3-phosphatidyltransferase, mitochondrial (Pgs1, Q8BHF7); CDP-diacylglycerol--glycerol-3-phosphate 3-phosphatidyltransferase, mitochondrial (Pgs1, Q8R4R7); Phosphatidylglycerophosphatase and protein-tyrosine phosphatase 1 (Ptpmt1, Q66GT5); Phosphatidylglycerophosphatase and protein-tyrosine phosphatase 1 (Ptpmt1, Q9D622); Glycerol-3-phosphate acyltransferase; Cardiolipin synthase

## Genes in the diagram
Gpam, Crls1

## Metabolites
Anteisotridecanoyl-CoA; CDP-DG(a-13:0/a-13:0); CDP-DG(i-15:0/i-21:0); Coenzyme A; Cytidine monophosphate; Cytidine triphosphate; Dihydroxyacetone phosphate; Glycerol 3-phosphate; Hydrogen Ion; LysoPA(a-13:0/0:0); NAD; NADH; PA(a-13:0/a-13:0); PG(16:0/16:0); PGP(a-13:0/a-13:0); Phosphate; Pyrophosphate; Water

## References
PMID 3027100, PMID 3755721, PMID 3015943, PMID 1721057, PMID 16682971, PMID 16141072